One subsystem of 309885.0 (lanl/friendlyNets), a genome-scale metabolic model of Deinococcus hopiensis: 10 reactions and 10 genes.
The model file names no subsystems; reactions are grouped by the subsystem or pathway that their identifiers have in BiGG, VMH, KEGG or MetaCyc, so a group may be only a fragment of its pathway.

1. biotin synthase, EC 2.8.1.6
   2 S-Adenosyl-L-methionine + L-Cysteine + Dethiobiotin => L-Alanine + 2 L-Methionine + BIOT + 2 5'-Deoxyadenosine  (cytosol)
   Genes: SMB95545.1

2. rxn41452_c0, EC 2.1.1.197
   S-Adenosyl-L-methionine + Malonyl-acyl-carrierprotein- => S-Adenosyl-homocysteine + Malonyl-acp-methyl-ester  (cytosol)

3. 3-oxo-glutaryl-[acp] methyl ester synthase
   Malonyl-acp-methyl-ester + Malonyl-acyl-carrierprotein- <=> CO2 + ACP + 3-Ketoglutaryl-ACP-methyl-ester  (cytosol)
   Genes: SMB92048.1 or SMB95096.1 or SMB97430.1

4. 3-oxo-glutaryl-[acp] methyl ester reductase, EC 1.1.1.100
   3-Ketoglutaryl-ACP-methyl-ester + NADPH + H+ <=> 3-Hydroxyglutaryl-ACP-methyl-ester + NADP  (cytosol)
   Genes: SMB95099.1

5. RXN-11477, EC 4.2.1.59
   3-Hydroxyglutaryl-ACP-methyl-ester => H2O + Enoylglutaryl-ACP-methyl-esters  (cytosol)
   Genes: SMB91421.1

6. RXN-11478, EC 1.3.1.10
   Enoylglutaryl-ACP-methyl-esters + NADPH + H+ <=> Glutaryl-ACP-methyl-esters + NADP  (cytosol)
   Genes: SMB95615.1

7. RXN-11479, EC 2.3.1.41
   Malonyl-acyl-carrierprotein- + Glutaryl-ACP-methyl-esters => CO2 + ACP + 3-Ketopimeloyl-ACP-methyl-esters  (cytosol)

8. 3-oxo-pimeloyl-[acp] methyl ester reductase, EC 1.1.1.100
   3-Ketopimeloyl-ACP-methyl-esters + NADPH + H+ <=> NADP + 3-hydroxypimeloyl-ACP-methyl-esters  (cytosol)
   Genes: SMB90728.1 or SMB94479.1 or SMB81925.1 or SMB95099.1

9. RXN-11481, EC 4.2.1.59
   3-hydroxypimeloyl-ACP-methyl-esters => H2O + Enoylpimeloyl-ACP-methyl-esters  (cytosol)
   Genes: SMB91421.1

10. RXN-11482, EC 1.3.1.10
   Enoylpimeloyl-ACP-methyl-esters + NADPH + H+ <=> O-[S-(6-methoxycarbonylhexanoyl)pantetheine-4'-phosphoryl]-L-serine(1-) residue + NADP  (cytosol)
   Genes: SMB95615.1

Genes: SMB95099.1, SMB95615.1, SMB91421.1, SMB92048.1, SMB95096.1, SMB97430.1, SMB90728.1, SMB94479.1, SMB81925.1, SMB95545.1

Subsystem: biotin biosynthesis I